Pathway: Metabolic pathways - Clostridium pasteurianum BC1 (part 4 of 6)
KEGG pathway cpas01100
Organism: Clostridium pasteurianum BC1 (Prokaryotes > Bacteria > Clostridia > Clostridium)
Genes are placed on KEGG's reference pathway by orthology. The organism may not use every step.

Cysteine biosynthesis, methionine => cysteine (module M00609, partly present):
(2) S-Adenosyl-L-methionine <=> S-Adenosyl-L-homocysteine. Reaction R10404. No gene is listed for this step.
(3) S-Adenosyl-L-homocysteine <=> S-Ribosyl-L-homocysteine. S-Adenosyl-L-homocysteine + H2O <=> S-Ribosyl-L-homocysteine + Adenine (R00194, EC 3.2.2.9). Catalysed by adenosylhomocysteine nucleosidase: Clopa_2884.
(4) S-Ribosyl-L-homocysteine <=> L-Homocysteine. S-Ribosyl-L-homocysteine <=> (S)-4,5-Dihydroxypentane-2,3-dione + L-Homocysteine (R01291, EC 4.4.1.21). Catalysed by S-ribosylhomocysteine lyase: Clopa_2147.
(5) L-Homocysteine <=> L-Cystathionine. Reaction R10305. No gene is listed for this step.
(6) L-Cystathionine <=> L-Cysteine. Reaction R01001. No gene is listed for this step.

Guanine ribonucleotide degradation, GMP => Urate (module M00959, partly present):
(1) GMP <=> Guanosine. GMP + H2O <=> Guanosine + Orthophosphate (R01227, EC 3.1.3.5). Catalysed by 5'/3'-nucleotidase: Clopa_4042; 2',3'-cyclic-nucleotide 2'-phosphodiesterase / 3'-nucleotidase / 5'-nucleotidase: Clopa_3658; 5'-nucleotidase / UDP-sugar diphosphatase: Clopa_3896.
(2) Guanosine <=> Guanine. Guanosine + Orthophosphate <=> Guanine + alpha-D-Ribose 1-phosphate (R02147, EC 2.4.2.1). Catalysed by purine-nucleoside phosphorylase: Clopa_2718, Clopa_2719; purine-nucleoside/S-methyl-5'-thioadenosine phosphorylase / adenosine deaminase: Clopa_2429; purine/pyrimidine-nucleoside phosphorylase: Clopa_3674.
(3) Guanine <=> Xanthine. Guanine + H2O <=> Xanthine + Ammonia (R01676, EC 3.5.4.3). Catalysed by guanine deaminase: Clopa_1044.
(4) Xanthine <=> Urate. Reaction R02103 or R02107. No gene is listed for this step.

Sulfoquinovosyldiacylglycerol (SQDG) biosynthesis, glucose-1P => SQDG (module M01048, partly present):
(1) D-Glucose 1-phosphate <=> UDP-glucose. Reaction R00289 (Clopa_0875, Clopa_0882, Clopa_0918, Clopa_3051), as in step 1 of module M00854.
(2) UDP-glucose <=> UDP-6-sulfoquinovose. UDP-glucose + Sulfite <=> UDP-6-sulfoquinovose + H2O (R05775, EC 3.13.1.1). Catalysed by UDP-sulfoquinovose synthase: Clopa_0781.
(3) UDP-6-sulfoquinovose + 1,2-Diacyl-sn-glycerol <=> Sulfoquinovosyldiacylglycerol. UDP-6-sulfoquinovose + 1,2-Diacyl-sn-glycerol <=> Sulfoquinovosyldiacylglycerol + UDP (R06867). Catalysed by sulfoquinovosyltransferase: Clopa_0780.

Serine biosynthesis, glycerate-3P => serine (module M00020, partly present):
(1) 3-Phospho-D-glycerate <=> 3-Phosphonooxypyruvate. 3-Phospho-D-glycerate + NAD+ <=> 3-Phosphonooxypyruvate + NADH + H+ (R01513, EC 1.1.1.95). Catalysed by D-3-phosphoglycerate dehydrogenase / 2-oxoglutarate reductase: Clopa_0018, Clopa_4720.
(2) 3-Phosphonooxypyruvate <=> O-Phospho-L-serine. Reaction R04173. No gene is listed for this step.
(3) O-Phospho-L-serine <=> L-Serine. O-Phospho-L-serine + H2O <=> L-Serine + Orthophosphate (R00582, EC 3.1.3.3). Catalysed by phosphoserine phosphatase: Clopa_2035.

Glycogen degradation, glycogen => glucose-6P (module M00855, partly present):
(1) Starch <=> D-Glucose 1-phosphate. Starch + Orthophosphate <=> Amylose + D-Glucose 1-phosphate (R02111, EC 2.4.1.1). Catalysed by glycogen phosphorylase: Clopa_2395; pullulanase: Clopa_1441.
(2) D-Glucose 1-phosphate <=> D-Glucose 6-phosphate (R08639, EC 5.4.2.2). Catalysed by phosphoglucomutase: Clopa_0885, Clopa_3053.

CDP-Abe biosynthesis, Glc-1P => CDP-Abe (module M01030, partly present):
(1) D-Glucose 1-phosphate <=> CDP-glucose. CTP + D-Glucose 1-phosphate <=> Diphosphate + CDP-glucose (R00956, EC 2.7.7.33). Catalysed by glucose-1-phosphate cytidylyltransferase: Clopa_3076.
(2) CDP-glucose <=> CDP-4-dehydro-6-deoxy-D-glucose. CDP-glucose <=> CDP-4-dehydro-6-deoxy-D-glucose + H2O (R02426, EC 4.2.1.45). Catalysed by CDP-glucose 4,6-dehydratase: Clopa_3073.
(3) CDP-4-dehydro-6-deoxy-D-glucose <=> CDP-4-dehydro-3,6-dideoxy-D-glucose. Reaction R03391 or R03392. No gene is listed for this step.
(4) CDP-4-dehydro-3,6-dideoxy-D-glucose <=> CDP-abequose. Reaction R08711. No gene is listed for this step.

Further reactions:
  Hexanoyl-CoA <=> trans-Hex-2-enoyl-CoA. Hexanoyl-CoA + FAD <=> trans-Hex-2-enoyl-CoA + FADH2 (R04751, EC 1.3.8.1). Catalysed by butyryl-CoA dehydrogenase: Clopa_1420.
  3-Oxohexanoyl-CoA <=> Butanoyl-CoA + Acetyl-CoA. Acetyl-CoA + Butanoyl-CoA <=> CoA + 3-Oxohexanoyl-CoA (R01177, EC 2.3.1.9). Catalysed by acetyl-CoA C-acetyltransferase: Clopa_2102, Clopa_3269, Clopa_4387.
  Butanoyl-CoA <=> Crotonoyl-CoA. Butanoyl-CoA + FAD <=> FADH2 + Crotonoyl-CoA (R01175, EC 1.3.8.1). Catalysed by butyryl-CoA dehydrogenase: Clopa_1420.
  Crotonoyl-CoA <=> (S)-3-Hydroxybutanoyl-CoA. (S)-3-Hydroxybutanoyl-CoA <=> Crotonoyl-CoA + H2O (R03026, EC 4.2.1.150). Catalysed by short-chain-enoyl-CoA hydratase: Clopa_1419.
  Acetoacetyl-CoA <=> Acetyl-CoA. 2 Acetyl-CoA <=> CoA + Acetoacetyl-CoA (R00238, EC 2.3.1.9). Catalysed by acetyl-CoA C-acetyltransferase: Clopa_2102, Clopa_3269, Clopa_4387.
  4-Hydroxybutyryl-CoA <=> Crotonoyl-CoA. 4-Hydroxybutyryl-CoA <=> Crotonoyl-CoA + H2O (R10782, EC 4.2.1.120). Catalysed by 4-hydroxybutyryl-CoA dehydratase / vinylacetyl-CoA-Delta-isomerase: Clopa_4009.
  2-Hydroxymuconate <=> gamma-Oxalocrotonate (R03966, EC 5.3.2.6). Catalysed by 4-oxalocrotonate tautomerase: Clopa_0731, Clopa_1073, Clopa_1075.
  4-Hydroxy-2-oxopentanoate <=> Pyruvate + Acetaldehyde. Acetaldehyde + Pyruvate <=> 4-Hydroxy-2-oxopentanoate (R00750, EC 4.1.3.39). Catalysed by 4-hydroxy 2-oxovalerate aldolase: Clopa_0658, Clopa_1159.
  Acetaldehyde <=> Acetyl-CoA. Acetaldehyde + CoA + NAD+ <=> Acetyl-CoA + NADH + H+ (R00228, EC 1.2.1.10). Catalysed by acetaldehyde dehydrogenase / alcohol dehydrogenase: Clopa_1347, Clopa_1400, Clopa_1767.
  2-Hydroxy-5-methyl-cis,cis-muconate <=> 2-Oxo-5-methyl-cis-muconate (R05389, EC 5.3.2.6). Catalysed by 4-oxalocrotonate tautomerase: Clopa_0731, Clopa_1073, Clopa_1075.
  2-Oxoglutarate + Acetyl-CoA <=> (R)-2-Hydroxybutane-1,2,4-tricarboxylate. Acetyl-CoA + H2O + 2-Oxoglutarate <=> (R)-2-Hydroxybutane-1,2,4-tricarboxylate + CoA (R00271, EC 2.3.3.14). Catalysed by homocitrate synthase NifV: Clopa_3456, Clopa_3457.
  2-Oxoglutarate <=> L-Glutamate. L-Glutamate + NADP+ + H2O <=> 2-Oxoglutarate + Ammonia + NADPH + H+ (R00248, EC 1.4.1.13). Catalysed by glutamate synthase (NADPH) large chain: Clopa_2400; glutamate synthase (NADPH) small chain: Clopa_1425, Clopa_2401.
  5'-Methylthioadenosine <=> 5-Methylthio-D-ribose. 5'-Methylthioadenosine + H2O <=> Adenine + 5-Methylthio-D-ribose (R01401, EC 3.2.2.9). Catalysed by adenosylhomocysteine nucleosidase: Clopa_2884.
  5'-Methylthioadenosine <=> S-Methyl-5-thio-D-ribose 1-phosphate. 5'-Methylthioadenosine + Orthophosphate <=> Adenine + S-Methyl-5-thio-D-ribose 1-phosphate (R01402, EC 2.4.2.28). Catalysed by purine-nucleoside/S-methyl-5'-thioadenosine phosphorylase / adenosine deaminase: Clopa_2429.
  2-Hydroxy-3-keto-5-methylthiopentenyl-1-phosphate <=> 1,2-Dihydroxy-5-(methylthio)pent-1-en-3-one. 2-Hydroxy-3-keto-5-methylthiopentenyl-1-phosphate + H2O <=> 1,2-Dihydroxy-5-(methylthio)pent-1-en-3-one + Orthophosphate (R07394, EC 3.1.3.87). Catalysed by 2-hydroxy-3-keto-5-methylthiopentenyl-1-phosphate phosphatase: Clopa_4396.
  L-Lysine <=> D-Lysine (R00460, EC 5.1.1.10). Catalysed by amino-acid racemase: Clopa_1710, Clopa_3136.
  L-2-Aminoadipate <=> 2-Oxoadipate. L-2-Aminoadipate + 2-Oxoglutarate <=> 2-Oxoadipate + L-Glutamate (R01939, EC 2.6.1.39). Catalysed by 2-aminoadipate transaminase: Clopa_0749.
  Hydroxypyruvate <=> D-Glycerate. D-Glycerate + NAD+ <=> Hydroxypyruvate + NADH + H+ (R01388, EC 1.1.1.81). Catalysed by glyoxylate/hydroxypyruvate/2-ketogluconate reductase: Clopa_4676.
  D-Glycerate <=> 2-Phospho-D-glycerate. D-Glycerate + ATP <=> 2-Phospho-D-glycerate + ADP (R08572, EC 2.7.1.165). Catalysed by glycerate 2-kinase: Clopa_3672.
  alpha-D-Glucose 6-phosphate <=> beta-D-Glucose 6-phosphate (R02739, EC 5.3.1.9). Catalysed by glucose-6-phosphate isomerase: Clopa_1401, Clopa_4421.
  2-Phosphoglycolate <=> Glycolate. 2-Phosphoglycolate + H2O <=> Glycolate + Orthophosphate (R01334, EC 3.1.3.18). Catalysed by phosphoglycolate phosphatase: Clopa_0418, Clopa_2367.
  Glyoxylate + L-Glutamate <=> 2-Oxoglutarate + Glycine. Glycine + 2-Oxoglutarate <=> Glyoxylate + L-Glutamate (R00372, EC 2.6.1.-). Catalysed by 2-aminoadipate transaminase: Clopa_0749.
  Glyoxylate <=> Glycine. L-Alanine + Glyoxylate <=> Pyruvate + Glycine (R00369, EC 2.6.1.-). Catalysed by 2-aminoadipate transaminase: Clopa_0749.
  Hydroxypyruvate <=> D-Glycerate. D-Glycerate + NADP+ <=> Hydroxypyruvate + NADPH + H+ (R01392, EC 1.1.1.79, 1.1.1.81). Catalysed by glyoxylate/hydroxypyruvate/2-ketogluconate reductase: Clopa_4676.
  Uridine <=> alpha-D-Ribose 1-phosphate. Uridine + Orthophosphate <=> Uracil + alpha-D-Ribose 1-phosphate (R01876, EC 2.4.2.2). Catalysed by pyrimidine-nucleoside phosphorylase: Clopa_2717; purine/pyrimidine-nucleoside phosphorylase: Clopa_3674.
  2-Methoxy-6-all-trans-polyprenyl-1,4-benzoquinol <=> 5-Methoxy-2-methyl-3-(all-trans-polyprenyl)benzene-1,4-diol. S-Adenosyl-L-methionine + 2-Methoxy-6-all-trans-polyprenyl-1,4-benzoquinol <=> S-Adenosyl-L-homocysteine + 5-Methoxy-2-methyl-3-(all-trans-polyprenyl)benzene-1,4-diol (R09737, EC 2.1.1.201). Catalysed by demethylmenaquinone methyltransferase / 2-methoxy-6-polyprenyl-1,4-benzoquinol methylase: Clopa_1969.
  UDP-glucose <=> UDP-glucuronate. UDP-glucose + H2O + 2 NAD+ <=> UDP-glucuronate + 2 NADH + 2 H+ (R00286, EC 1.1.1.22). Catalysed by UDPglucose 6-dehydrogenase: Clopa_0443, Clopa_0855.
  Xylitol <=> D-Xylulose. Xylitol + NAD+ <=> D-Xylulose + NADH + H+ (R01896, EC 1.1.1.14). Catalysed by L-iditol 2-dehydrogenase: Clopa_2089, Clopa_4029.
  D-Xylulose <=> D-Xylulose 5-phosphate. ATP + D-Xylulose <=> ADP + D-Xylulose 5-phosphate (R01639, EC 2.7.1.17). Catalysed by xylulokinase: Clopa_3681.
  (3S)-3-Hydroxyadipyl-CoA <=> 3-Oxoadipyl-CoA. (3S)-3-Hydroxyadipyl-CoA + NAD+ <=> 3-Oxoadipyl-CoA + NADH + H+ (R06941, EC 1.1.1.157). Catalysed by 3-hydroxybutyryl-CoA dehydrogenase: Clopa_1423.
  3,4-Dihydroxy-L-phenylalanine <=> 4,5-seco-Dopa. 3,4-Dihydroxy-L-phenylalanine + Oxygen <=> 4,5-seco-Dopa (R08836, EC 1.13.11.-). Catalysed by 4,5-DOPA dioxygenase extradiol: Clopa_2371.
  (Z)-But-2-ene-1,2,3-tricarboxylate <=> (2S,3R)-3-Hydroxybutane-1,2,3-tricarboxylate. (2S,3R)-3-Hydroxybutane-1,2,3-tricarboxylate <=> (Z)-But-2-ene-1,2,3-tricarboxylate + H2O (R04425, EC 4.2.1.99). Catalysed by aconitate hydratase A / 2-methylisocitrate dehydratase: Clopa_3428.
  L-Leucine <=> 4-Methyl-2-oxopentanoate. L-Leucine + 2-Oxoglutarate <=> 4-Methyl-2-oxopentanoate + L-Glutamate (R01090, EC 2.6.1.42). Catalysed by branched-chain amino acid aminotransferase: Clopa_2981, Clopa_4784.
  Oxaloacetate <=> L-Aspartate. L-Aspartate + 2-Oxoglutarate <=> Oxaloacetate + L-Glutamate (R00355, EC 2.6.1.1). Catalysed by aspartate aminotransferase: Clopa_2608; aspartate aminotransferase: Clopa_3657.
  Anthraniloyl-CoA <=> 2-Methylquinolin-4-ol. Anthraniloyl-CoA + 2 Malonyl-CoA <=> 2-Methylquinolin-4-ol + 3 CO2 + 3 CoA (R12049, EC 2.3.1.-). Catalysed by acyl carrier protein: Clopa_2474, Clopa_4014.
  Indoleglycerol phosphate <=> Indole. Indoleglycerol phosphate <=> Indole + D-Glyceraldehyde 3-phosphate (R02340, EC 4.2.1.20). Catalysed by tryptophan synthase alpha chain: Clopa_3488; tryptophan synthase beta chain: Clopa_3489.
  Nitrogen <=> Ammonia. 16 ATP + Nitrogen + 8 Reduced ferredoxin + 8 H+ + 16 H2O <=> 16 Orthophosphate + 16 ADP + 8 Oxidized ferredoxin + 2 Ammonia + Hydrogen (R05185, EC 1.18.6.1). Catalysed by nitrogenase molybdenum-iron protein alpha chain: Clopa_1023, Clopa_2126, Clopa_2358, Clopa_2678, Clopa_3463, Clopa_4170, Clopa_4182, Clopa_4189, Clopa_4213, Clopa_4237, Clopa_4707, Clopa_4845; nitrogenase iron protein NifH: Clopa_1056, Clopa_3464, Clopa_3465, Clopa_3474, Clopa_4148, Clopa_4183; nitrogenase molybdenum-iron protein beta chain: Clopa_1024, Clopa_1025, Clopa_2127, Clopa_2359, Clopa_2677, Clopa_3462, Clopa_4134, Clopa_4181, Clopa_4188, Clopa_4212, Clopa_4238, Clopa_4706, Clopa_4846.
  Nitrogen <=> Ammonia. 12 Reduced ferredoxin + 12 H+ + Nitrogen + 40 ATP + 40 H2O <=> 12 Oxidized ferredoxin + 3 Hydrogen + 2 Ammonia + 40 ADP + 40 Orthophosphate (R12084, EC 1.18.6.2). Catalysed by vanadium-dependent nitrogenase alpha chain: Clopa_3473; vanadium-dependent nitrogenase beta chain: Clopa_3471; vanadium nitrogenase delta subunit: Clopa_3472.
  2,3,4,5-Tetrahydrodipicolinate <=> LL-2,6-Diaminoheptanedioate. LL-2,6-Diaminoheptanedioate + 2-Oxoglutarate <=> 2,3,4,5-Tetrahydrodipicolinate + L-Glutamate + H2O (R07613, EC 2.6.1.83). Catalysed by LL-diaminopimelate aminotransferase: Clopa_2442.
  D-Galactonate <=> 2-Dehydro-3-deoxy-D-galactonate. D-Galactonate <=> 2-Dehydro-3-deoxy-D-galactonate + H2O (R03033, EC 4.2.1.6). Catalysed by galactonate dehydratase: Clopa_0716.
  D-Glyceraldehyde 3-phosphate <=> 3-Phospho-D-glycerate. D-Glyceraldehyde 3-phosphate + NADP+ + H2O <=> 3-Phospho-D-glycerate + NADPH + H+ (R01058, EC 1.2.1.9). Catalysed by glyceraldehyde-3-phosphate dehydrogenase (NADP+): Clopa_3496.
  Thiamin monophosphate <=> Thiamine. Thiamin monophosphate + H2O <=> Thiamine + Orthophosphate (R02135, EC 3.1.3.100). Catalysed by ribosome biogenesis GTPase / thiamine phosphate phosphatase: Clopa_2456.
  Thiamine <=> Thiamin diphosphate. ATP + Thiamine <=> AMP + Thiamin diphosphate (R00619, EC 2.7.6.2). Catalysed by thiamine pyrophosphokinase: Clopa_2458.
  2-trans,6-trans-Farnesal <=> Farnesoic acid. 2-trans,6-trans-Farnesal + NAD+ + H2O <=> Farnesoic acid + NADH + H+ (R08146, EC 1.2.1.3). Catalysed by aldehyde dehydrogenase (NAD+): Clopa_2141.
  L-Threonine <=> 2-Oxobutanoate. L-Threonine <=> 2-Oxobutanoate + Ammonia (R00996, EC 4.3.1.19). Catalysed by threonine dehydratase: Clopa_1662.
  7,8-Dihydroneopterin 3'-triphosphate <=> 6-Pyruvoyltetrahydropterin. 7,8-Dihydroneopterin 3'-triphosphate <=> 6-Pyruvoyltetrahydropterin + Triphosphate (R04286, EC 4.2.3.12). Catalysed by 6-pyruvoyltetrahydropterin/6-carboxytetrahydropterin synthase: Clopa_0683.
  dUMP <=> dTMP. dUMP + 5,10-Methylenetetrahydrofolate <=> Dihydrofolate + dTMP (R02101, EC 2.1.1.45). Catalysed by thymidylate synthase: Clopa_2356.
  dUMP <=> dTMP. 5,10-Methylenetetrahydrofolate + dUMP + NADPH + H+ <=> Tetrahydrofolate + dTMP + NADP+ (R06613, EC 2.1.1.148). Catalysed by thymidylate synthase (FAD): Clopa_4535.
  dTDP <=> dTTP. ATP + dTDP <=> ADP + dTTP (R02093, EC 2.7.4.6). Catalysed by nucleoside-diphosphate kinase: Clopa_3335.
  Ammonia <=> L-Glutamine. ATP + L-Glutamate + Ammonia <=> ADP + Orthophosphate + L-Glutamine (R00253, EC 6.3.1.2). Catalysed by glutamine synthetase: Clopa_4623.
  (2R)-O-Phospho-3-sulfolactate <=> (2R)-3-Sulfolactate. (2R)-O-Phospho-3-sulfolactate + H2O <=> (2R)-3-Sulfolactate + Orthophosphate (R05789, EC 3.1.3.71). Catalysed by 2-phosphosulfolactate phosphatase: Clopa_4611.
  (2R)-3-Sulfolactate <=> 3-Sulfopyruvate. (2R)-3-Sulfolactate + NAD+ <=> 3-Sulfopyruvate + NADH + H+ (R07136, EC 1.1.1.337). Catalysed by L-2-hydroxycarboxylate dehydrogenase (NAD+): Clopa_1152.
  L-Arginine <=> L-Ornithine + Urea. L-Arginine + H2O <=> L-Ornithine + Urea (R00551, EC 3.5.3.1). Catalysed by arginase: Clopa_1672.
  D-glycero-beta-D-manno-Heptose 1,7-bisphosphate <=> D-glycero-beta-D-manno-Heptose 1-phosphate. D-glycero-beta-D-manno-Heptose 1,7-bisphosphate + H2O <=> D-glycero-beta-D-manno-Heptose 1-phosphate + Orthophosphate (R05647, EC 3.1.3.82). Catalysed by D-glycero-D-manno-heptose 1,7-bisphosphate phosphatase: Clopa_3248.
  Propanoyl-CoA <=> Propenoyl-CoA. Electron-transferring flavoprotein + Propanoyl-CoA <=> Reduced electron-transferring flavoprotein + Propenoyl-CoA (R04432, EC 1.3.8.1). Catalysed by butyryl-CoA dehydrogenase: Clopa_1420.
  O-Phospho-L-homoserine <=> L-Threonine. O-Phospho-L-homoserine + H2O <=> L-Threonine + Orthophosphate (R01466, EC 4.2.3.1). Catalysed by threonine synthase: Clopa_1149, Clopa_3501.
  L-Ribulose 5-phosphate <=> D-Xylulose 5-phosphate (R05850, EC 5.1.3.4). Catalysed by L-ribulose-5-phosphate 4-epimerase: Clopa_3763.
  Acetoacetate <=> Acetone. Acetoacetate <=> Acetone + CO2 (R01366, EC 4.1.1.4). Catalysed by acetoacetate decarboxylase: Clopa_1770.
  L-Serine <=> Pyruvate. L-Serine <=> Pyruvate + Ammonia (R00220, EC 4.3.1.17, 4.3.1.19). Catalysed by L-serine dehydratase: Clopa_1254, Clopa_1255; threonine dehydratase: Clopa_1662.
  3-Aminopropanal <=> beta-Alanine. 3-Aminopropanal + NAD+ + H2O <=> beta-Alanine + NADH + H+ (R00904, EC 1.2.1.3). Catalysed by aldehyde dehydrogenase (NAD+): Clopa_2141.
  8-Amino-7-(carboxyamino)nonanoate <=> Dethiobiotin. 8-Amino-7-(carboxyamino)nonanoate + ATP <=> Dethiobiotin + ADP + Orthophosphate (R12934, EC 6.3.3.3). Catalysed by dethiobiotin synthetase: Clopa_1516.
  UDP-N-acetyl-2-amino-2-deoxy-D-glucuronate <=> UDP-2-acetamido-2-deoxy-alpha-D-ribo-hex-3-uluronate. UDP-N-acetyl-2-amino-2-deoxy-D-glucuronate + NAD+ <=> UDP-2-acetamido-2-deoxy-alpha-D-ribo-hex-3-uluronate + NADH + H+ (R10140, EC 1.1.1.335). Catalysed by UDP-N-acetyl-2-amino-2-deoxyglucuronate dehydrogenase: Clopa_4712.
  Decaprenol phosphate + UDP-N-acetyl-D-glucosamine <=> GlcNAc-pyrophosphoryldecaprenol. UDP-N-acetyl-D-glucosamine + Decaprenol phosphate <=> UMP + GlcNAc-pyrophosphoryldecaprenol (R12075, EC 2.7.8.35). Catalysed by UDP-GlcNAc:undecaprenyl-phosphate/decaprenyl-phosphate GlcNAc-1-phosphate transferase: Clopa_4389.
  S-Adenosyl-L-methionine <=> S-Adenosyl-L-homocysteine. S-Adenosyl-L-methionine + DNA cytosine <=> S-Adenosyl-L-homocysteine + 5-Methylcytosine in DNA (R04858, EC 2.1.1.37). Catalysed by DNA (cytosine-5)-methyltransferase 1: Clopa_2246.
  N4-Acetylaminobutanal <=> 4-Acetamidobutanoate. N4-Acetylaminobutanal + NAD+ + H2O <=> 4-Acetamidobutanoate + NADH + H+ (R05050, EC 1.2.1.3). Catalysed by aldehyde dehydrogenase (NAD+): Clopa_2141.
  UDP-alpha-D-galactose <=> UDP-glucose. UDP-glucose <=> UDP-alpha-D-galactose (R00291, EC 5.1.3.2). Catalysed by UDP-glucose 4-epimerase: Clopa_0707, Clopa_0830, Clopa_4076.
  Adenylyl sulfate <=> Sulfite. AMP + Sulfite + FAD <=> Adenylyl sulfate + FADH2 (R08553, EC 1.8.99.2). Catalysed by adenylylsulfate reductase, subunit A: Clopa_4347; adenylylsulfate reductase, subunit B: Clopa_4346.
  1-Acyl-sn-glycerol 3-phosphate <=> Phosphatidate. Phosphatidate + CoA <=> 1-Acyl-sn-glycerol 3-phosphate + Acyl-CoA (R02241, EC 2.3.1.51). Catalysed by 1-acyl-sn-glycerol-3-phosphate acyltransferase: Clopa_1276, Clopa_3430.
  2,5-Dioxopentanoate <=> 2-Oxoglutarate. 2,5-Dioxopentanoate + NADP+ + H2O <=> 2-Oxoglutarate + NADPH + H+ (R00264, EC 1.2.1.3). Catalysed by aldehyde dehydrogenase (NAD+): Clopa_2141.
  (S)-1-Pyrroline-5-carboxylate <=> L-Proline. L-Proline + NAD+ <=> (S)-1-Pyrroline-5-carboxylate + NADH + H+ (R01248, EC 1.5.1.2). Catalysed by pyrroline-5-carboxylate reductase: Clopa_4624.
  D-glycero-alpha-D-manno-Heptose 1,7-bisphosphate <=> D-glycero-alpha-D-manno-Heptose 1-phosphate. D-glycero-alpha-D-manno-Heptose 1,7-bisphosphate + H2O <=> D-glycero-alpha-D-manno-Heptose 1-phosphate + Orthophosphate (R09771, EC 3.1.3.83). Catalysed by D-glycero-D-manno-heptose 1,7-bisphosphate phosphatase: Clopa_3248.
  L-Glutamate <=> 4-Aminobutanoate. L-Glutamate <=> 4-Aminobutanoate + CO2 (R00261, EC 4.1.1.15). Catalysed by glutamate decarboxylase: Clopa_0605.
  alpha-D-Glucose 6-phosphate <=> D-Glucose 1-phosphate. D-Glucose 1-phosphate <=> alpha-D-Glucose 6-phosphate (R00959, EC 5.4.2.2). Catalysed by phosphoglucomutase: Clopa_0885, Clopa_3053.
  L-Ornithine <=> D-Ornithine (R00672, EC 5.1.1.10). Catalysed by amino-acid racemase: Clopa_1710, Clopa_3136.
  L-Arogenate <=> L-Phenylalanine. L-Arogenate <=> L-Phenylalanine + H2O + CO2 (R00691, EC 4.2.1.51). Catalysed by prephenate dehydratase: Clopa_3986.
  Nitrite <=> Ammonia. Ammonia + 2 H2O + 6 Oxidized ferredoxin <=> Nitrite + 6 Reduced ferredoxin + 6 H+ (R00790, EC 1.7.7.1). Catalysed by ferredoxin-nitrite reductase: Clopa_4268.
  UDP-N-acetyl-alpha-D-glucosamine <=> UDP-N-acetyl-D-mannosamine (R00420, EC 5.1.3.14). Catalysed by UDP-N-acetylglucosamine 2-epimerase (non-hydrolysing): Clopa_4388.
  Hexadecanoic acid <=> Palmitoyl-CoA. ATP + Hexadecanoic acid + CoA <=> AMP + Palmitoyl-CoA + Diphosphate (R01280, EC 6.2.1.3). Catalysed by long-chain-fatty-acid---CoA ligase: Clopa_2103, Clopa_4013.
  Ubiquinone + NADH + H+ => Ubiquinol + NAD+. Ubiquinone + NADH + H+ + 4 H+ <=> Ubiquinol + NAD+ + 4 H+ (R11945, EC 7.1.1.2). Catalysed by NADH-quinone oxidoreductase subunit A: Clopa_2005; NADH-quinone oxidoreductase subunit B: Clopa_2006; NADH-quinone oxidoreductase subunit C: Clopa_2007; NADH-quinone oxidoreductase subunit D: Clopa_2008; NADH-quinone oxidoreductase subunit G: Clopa_4234; NADH-quinone oxidoreductase subunit H: Clopa_2009; NADH-quinone oxidoreductase subunit I: Clopa_2010; NADH-quinone oxidoreductase subunit K: Clopa_2012; NADH-quinone oxidoreductase subunit L: Clopa_2013; NADH-quinone oxidoreductase subunit M: Clopa_2014; NADH-quinone oxidoreductase subunit N: Clopa_2015.
  D-Ribose 5-phosphate <=> 5-Phospho-alpha-D-ribose 1-diphosphate. ATP + D-Ribose 5-phosphate <=> AMP + 5-Phospho-alpha-D-ribose 1-diphosphate (R01049, EC 2.7.6.1). Catalysed by ribose-phosphate pyrophosphokinase: Clopa_1111, Clopa_4592.
  D-Ribose 5-phosphate + D-Glyceraldehyde 3-phosphate + L-Glutamine <=> Pyridoxal phosphate. D-Ribose 5-phosphate + D-Glyceraldehyde 3-phosphate + L-Glutamine <=> Pyridoxal phosphate + L-Glutamate + 3 H2O + Orthophosphate (R10089, EC 4.3.3.6). Catalysed by pyridoxal 5'-phosphate synthase pdxS subunit: Clopa_2999; pyridoxal 5'-phosphate synthase pdxT subunit: Clopa_2998.
  4-Deoxy-4-sulfo-D-erythrose <=> 4-Deoxy-4-sulfo-D-erythrulose (R13008, EC 5.3.1.37). Catalysed by 4-deoxy-4-sulfo-D-erythrose isomerase: Clopa_0948.
  Sulfoacetaldehyde <=> 2-Hydroxyethanesulfonate. 2-Hydroxyethanesulfonate + NAD+ <=> Sulfoacetaldehyde + NADH + H+ (R13009, EC 1.1.1.433). Catalysed by sulfoacetaldehyde reductase (NADH): Clopa_0949.
  Malonyl-[acyl-carrier protein] + Hexadecanoyl-[acp] <=> 3-Oxostearoyl-[acp]. Hexadecanoyl-[acp] + Malonyl-[acyl-carrier protein] <=> 3-Oxostearoyl-[acp] + Acyl-carrier protein + CO2 (R07762, EC 2.3.1.179). Catalysed by 3-oxoacyl-[acyl-carrier-protein] synthase II: Clopa_2116, Clopa_4809.
  3-Oxostearoyl-[acp] <=> (3R)-3-Hydroxyoctadecanoyl-[acyl-carrier protein]. 3-Oxostearoyl-[acp] + NADPH + H+ <=> (3R)-3-Hydroxyoctadecanoyl-[acyl-carrier protein] + NADP+ (R07763, EC 1.1.1.100). Catalysed by 3-oxoacyl-[acyl-carrier protein] reductase: Clopa_0961, Clopa_1525, Clopa_1653, Clopa_4160, Clopa_4260, Clopa_4810.
  (3R)-3-Hydroxyoctadecanoyl-[acyl-carrier protein] <=> (2E)-Octadecenoyl-[acp]. (3R)-3-Hydroxyoctadecanoyl-[acyl-carrier protein] <=> (2E)-Octadecenoyl-[acp] + H2O (R07764, EC 2.3.1.-, 4.2.1.-). Catalysed by 3-hydroxyacyl-[acyl-carrier-protein] dehydratase: Clopa_4807.
  (2E)-Octadecenoyl-[acp] <=> Octadecanoyl-[acyl-carrier protein]. (2E)-Octadecenoyl-[acp] + NADH + H+ <=> Octadecanoyl-[acyl-carrier protein] + NAD+ (R07765, EC 1.3.1.9). Catalysed by enoyl-[acyl-carrier protein] reductase II: Clopa_4812.
  CoA <=> Acyl-carrier protein. CoA + Apo-[acyl-carrier protein] <=> Adenosine 3',5'-bisphosphate + Acyl-carrier protein (R01625, EC 2.7.8.7, 2.7.8.-). Catalysed by holo-[acyl-carrier protein] synthase: Clopa_3610; 4'-phosphopantetheinyl transferase: Clopa_1307.
  Butanoyl-CoA <=> Acetoacetyl-CoA. Butanoyl-CoA + Acetoacetate <=> Butanoic acid + Acetoacetyl-CoA (R01365, EC 2.8.3.9). Catalysed by acetate CoA/acetoacetate CoA-transferase alpha subunit: Clopa_1768; acetate CoA/acetoacetate CoA-transferase beta subunit: Clopa_1769.
  Acetoacetyl-CoA <=> Acetoacetate. Acetoacetyl-CoA + Acetate <=> Acetoacetate + Acetyl-CoA (R01359, EC 2.8.3.8). Catalysed by acetate CoA/acetoacetate CoA-transferase alpha subunit: Clopa_1768; acetate CoA/acetoacetate CoA-transferase beta subunit: Clopa_1769.
  Acetoacetyl-CoA <=> (S)-3-Hydroxybutanoyl-CoA. (S)-3-Hydroxybutanoyl-CoA + NADP+ <=> Acetoacetyl-CoA + NADPH + H+ (R01976, EC 1.1.1.157). Catalysed by 3-hydroxybutyryl-CoA dehydrogenase: Clopa_1423.
  Crotonoyl-CoA <=> Butanoyl-CoA. Butanoyl-CoA + NAD+ <=> Crotonoyl-CoA + NADH + H+ (R01171, EC 1.3.1.44). Catalysed by enoyl-[acyl-carrier protein] reductase / trans-2-enoyl-CoA reductase (NAD+): Clopa_3224.
  3-Oxopropanoate <=> beta-Alanine. beta-Alanine + 2-Oxoglutarate <=> 3-Oxopropanoate + L-Glutamate (R00908, EC 2.6.1.120). Catalysed by beta-alanine---2-oxoglutarate transaminase: Clopa_1050.
  Propanoyl-CoA <=> Propanoyl phosphate. Propanoyl-CoA + Orthophosphate <=> Propanoyl phosphate + CoA (R00921, EC 2.3.1.8). Catalysed by phosphate acetyltransferase: Clopa_2469.
  Fumarate <=> L-Aspartate. L-Aspartate <=> Fumarate + Ammonia (R00490, EC 4.3.1.1). Catalysed by aspartate ammonia-lyase: Clopa_2393.
  L-Glutamate <=> L-Glutamine. L-Glutamine + H2O <=> L-Glutamate + Ammonia (R00256, EC 6.3.5.5). Catalysed by carbamoyl-phosphate synthase large subunit: Clopa_1632; carbamoyl-phosphate synthase small subunit: Clopa_1631.
  L-Glutamate <=> D-Glutamate (R00260, EC 5.1.1.3). Catalysed by glutamate racemase: Clopa_4622.
  2-Oxoglutarate <=> L-Glutamate. 2 L-Glutamate + NADP+ <=> L-Glutamine + 2-Oxoglutarate + NADPH + H+ (R00114, EC 1.4.1.13). Catalysed by glutamate synthase (NADPH) large chain: Clopa_2400; glutamate synthase (NADPH) small chain: Clopa_1425, Clopa_2401.
  Glyoxylate <=> Glycolate. Glycolate + NADP+ <=> Glyoxylate + NADPH + H+ (R00465, EC 1.1.1.79). Catalysed by glyoxylate/hydroxypyruvate/2-ketogluconate reductase: Clopa_4676.
  (4R)-4-Hydroxy-2-oxoglutarate <=> L-erythro-4-Hydroxyglutamate. L-erythro-4-Hydroxyglutamate + 2-Oxoglutarate <=> (4R)-4-Hydroxy-2-oxoglutarate + L-Glutamate (R05052, EC 2.6.1.1). Catalysed by aspartate aminotransferase: Clopa_2608; aspartate aminotransferase: Clopa_3657.
  (4R)-4-Hydroxy-2-oxoglutarate <=> L-erythro-4-Hydroxyglutamate. D-Aspartate + (4R)-4-Hydroxy-2-oxoglutarate <=> Oxaloacetate + L-erythro-4-Hydroxyglutamate (R05053, EC 2.6.1.21). Catalysed by D-alanine transaminase: Clopa_4869.
  Ammonia <=> Hydroxylamine. Ammonia + NAD+ + H2O <=> Hydroxylamine + NADH + H+ (R00143, EC 1.7.99.1). Catalysed by hydroxylamine reductase: Clopa_2304, Clopa_4409.
  L-Aspartate <=> D-Aspartate (R00491, EC 5.1.1.13). Catalysed by aspartate racemase: Clopa_0325, Clopa_0562, Clopa_2530, Clopa_3858, Clopa_3887.
  Acetaldehyde <=> Acetate. Acetaldehyde + NAD+ + H2O <=> Acetate + NADH + H+ (R00710, EC 1.2.1.3). Catalysed by aldehyde dehydrogenase (NAD+): Clopa_2141.
  Methylphosphonate <=> alpha-D-Ribose 1-methylphosphonate 5-triphosphate. ATP + Methylphosphonate <=> alpha-D-Ribose 1-methylphosphonate 5-triphosphate + Adenine (R10185, EC 2.7.8.37). Catalysed by alpha-D-ribose 1-methylphosphonate 5-triphosphate synthase subunit PhnL: Clopa_3536; alpha-D-ribose 1-methylphosphonate 5-triphosphate synthase subunit PhnI: Clopa_3541; alpha-D-ribose 1-methylphosphonate 5-triphosphate synthase subunit PhnH: Clopa_3542.
  alpha-D-Ribose 1-methylphosphonate 5-triphosphate <=> alpha-D-Ribose 1-methylphosphonate 5-phosphate. alpha-D-Ribose 1-methylphosphonate 5-triphosphate + H2O <=> alpha-D-Ribose 1-methylphosphonate 5-phosphate + Diphosphate (R10186, EC 3.6.1.63). Catalysed by alpha-D-ribose 1-methylphosphonate 5-triphosphate diphosphatase: Clopa_3538.
  alpha-D-Ribose 1-methylphosphonate 5-phosphate <=> alpha-D-Ribose 1,2-cyclic phosphate 5-phosphate. alpha-D-Ribose 1-methylphosphonate 5-phosphate + S-Adenosyl-L-methionine + Reduced acceptor <=> alpha-D-Ribose 1,2-cyclic phosphate 5-phosphate + Methane + L-Methionine + 5'-Deoxyadenosine + Acceptor (R10204, EC 4.7.1.1). Catalysed by alpha-D-ribose 1-methylphosphonate 5-phosphate C-P lyase: Clopa_3540.
  alpha-D-Ribose 1,2-cyclic phosphate 5-phosphate <=> D-Ribose 1,5-bisphosphate. alpha-D-Ribose 1,2-cyclic phosphate 5-phosphate + H2O <=> D-Ribose 1,5-bisphosphate (R10205, EC 3.1.4.55). Catalysed by phosphoribosyl 1,2-cyclic phosphate phosphodiesterase: Clopa_4629.
  (S)-Lactate <=> (R)-Lactate (R01450, EC 5.1.2.1). Catalysed by lactate racemase: Clopa_3455, Clopa_4785.
  Acetyl phosphate <=> Acetate. Acetyl phosphate + H2O <=> Acetate + Orthophosphate (R00317, EC 3.6.1.7). Catalysed by acylphosphatase: Clopa_2355.
  Pyruvate <=> Acetyl-CoA. Acetyl-CoA + Formate <=> CoA + Pyruvate (R00212, EC 2.3.1.54). Catalysed by formate C-acetyltransferase: Clopa_0161.
  Pyruvate <=> (S)-Lactate. (S)-Lactate + NAD+ <=> Pyruvate + NADH + H+ (R00703, EC 1.1.1.27). Catalysed by L-lactate dehydrogenase: Clopa_2980, Clopa_4803.
  Pyruvate <=> L-Cysteine. L-Cysteine + H2O <=> Hydrogen sulfide + Pyruvate + Ammonia (R00782, EC 4.4.1.13). Catalysed by cysteine-S-conjugate beta-lyase: Clopa_1664, Clopa_4044; cysteine-S-conjugate beta-lyase: Clopa_1250.
  L-Cystine <=> Thiocysteine. L-Cystine + H2O <=> Pyruvate + Ammonia + Thiocysteine (R02408, EC 4.4.1.13). Catalysed by cysteine-S-conjugate beta-lyase: Clopa_1664, Clopa_4044; cysteine-S-conjugate beta-lyase: Clopa_1250.
  L-Cysteate <=> 3-Sulfopyruvate. L-Cysteate + 2-Oxoglutarate <=> 3-Sulfopyruvate + L-Glutamate (R02433, EC 2.6.1.1). Catalysed by aspartate aminotransferase: Clopa_2608; aspartate aminotransferase: Clopa_3657.
  Pyruvate <=> D-Alanine. D-Alanine + 2-Oxoglutarate <=> Pyruvate + D-Glutamate (R01148, EC 2.6.1.21). Catalysed by D-alanine transaminase: Clopa_4869.
  D-Alanine <=> D-Alanyl-D-alanine. ATP + 2 D-Alanine <=> ADP + Orthophosphate + D-Alanyl-D-alanine (R01150, EC 6.3.2.4). Catalysed by D-alanine-D-alanine ligase: Clopa_0371.
  Pyruvate <=> D-Alanine. D-Amino acid + Pyruvate <=> 2-Oxo acid + D-Alanine (R01344, EC 2.6.1.21). Catalysed by D-alanine transaminase: Clopa_4869.
  L-Cysteine <=> D-Cysteine (R00903, EC 5.1.1.10). Catalysed by amino-acid racemase: Clopa_1710, Clopa_3136.
  3-Sulfinylpyruvate <=> 3-Sulfino-L-alanine. 3-Sulfino-L-alanine + 2-Oxoglutarate <=> 3-Sulfinylpyruvate + L-Glutamate (R02619, EC 2.6.1.1). Catalysed by aspartate aminotransferase: Clopa_2608; aspartate aminotransferase: Clopa_3657.
  L-Cysteine + [Enzyme]-cysteine <=> [Enzyme]-S-sulfanylcysteine. [Enzyme]-cysteine + L-Cysteine <=> [Enzyme]-S-sulfanylcysteine + L-Alanine (R07460, EC 2.8.1.7). Catalysed by cysteine desulfurase: Clopa_0206, Clopa_2403, Clopa_3187.
  3-Sulfino-L-alanine <=> Hypotaurine. 3-Sulfino-L-alanine <=> Hypotaurine + CO2 (R02466, EC 4.1.1.15). Catalysed by glutamate decarboxylase: Clopa_0605.
  Taurine <=> L-Cysteate. L-Cysteate <=> Taurine + CO2 (R01682, EC 4.1.1.15). Catalysed by glutamate decarboxylase: Clopa_0605.
  2-Hydroxyethanesulfonate <=> Acetaldehyde. 2-Hydroxyethanesulfonate <=> Acetaldehyde + Sulfite (R12763, EC 4.4.1.38). Catalysed by isethionate sulfite-lyase: Clopa_0943; isethionate sulfite-lyase activating enzyme: Clopa_0944.
  Pyruvate <=> (R)-Lactate. (R)-Lactate + 2 NAD+ + 2 Reduced ferredoxin <=> Pyruvate + 2 NADH + 2 Oxidized ferredoxin (R13049, EC 1.1.1.436). Catalysed by lactate dehydrogenase (NAD+,ferredoxin) subunit LctD: Clopa_3349, Clopa_3664; lactate dehydrogenase (NAD+,ferredoxin) subunit LctC: Clopa_3350; lactate dehydrogenase (NAD+,ferredoxin) subunit LctB: Clopa_3351.
